One subsystem of Andres (Talon-Jost/SynCom), a genome-scale metabolic model of an organism or community that the file does not name: 13 reactions and 3 genes.

1. glycerol-3-phosphate dehydrogenase (menaquinone 7), EC 1.1.5.3
   Glycerol-3-phosphate + Menaquinone 7 → Glycerone-phosphate + mql7  (cytosol)

2. sn-glycerol 3-phosphate:ubiquinone-8 oxidoreductase, EC 1.1.5.3
   Glycerol-3-phosphate + Ubiquinone-8 → Glycerone-phosphate + Ubiquinol-8  (cytosol)

3. glycerol-3-phosphate dehydrogenase (methylmenaquinone 7), EC 1.1.5.3
   Glycerol-3-phosphate + methylmenaquinone 7 → Glycerone-phosphate + methymenaquinol 7  (cytosol)

4. sn-glycerol 3-phosphate:ubiquinone oxidoreductase, EC 1.1.5.3
   Glycerol-3-phosphate + Q → Glycerone-phosphate + QH2  (cytosol)

5. sn-glycerol 3-phosphate:quinone oxidoreductase, EC 1.1.5.3
   Glycerol-3-phosphate + Chinone → Glycerone-phosphate + Quinol  (cytosol)

6. fumarate reductase, EC 1.3.5.1
   Fumarate + Menaquinol 8 → Succinate + Menaquinone 8  (cytosol)
   Genes: gnl_DSMZ_unitig_0_quiver_consensus_1882516_1882881 or gnl_DSMZ_unitig_0_quiver_consensus_1882894_1884657 or gnl_DSMZ_unitig_0_quiver_consensus_1884676_1885365

7. fumarate reductase complex (i.e. FRD, involved in anaerobic respiration, repressed in aerobic respiration), EC 1.3.5.1
   Succinate + Ubiquinone-8 → Fumarate + Ubiquinol-8  (cytosol)
   Genes: gnl_DSMZ_unitig_0_quiver_consensus_1882516_1882881 or gnl_DSMZ_unitig_0_quiver_consensus_1882894_1884657 or gnl_DSMZ_unitig_0_quiver_consensus_1884676_1885365

8. fumarate reductase, EC 1.3.5.1
   Fumarate + 2-Demethylmenaquinol 8 → Succinate + 2-Demethylmenaquinone 8  (cytosol)
   Genes: gnl_DSMZ_unitig_0_quiver_consensus_1882516_1882881 or gnl_DSMZ_unitig_0_quiver_consensus_1882894_1884657 or gnl_DSMZ_unitig_0_quiver_consensus_1884676_1885365

9. Succinic dehydrogenase, EC 1.3.5.1
   Succinate + Ubiquinone-6 → Fumarate + Ubiquinol-6  (cytosol)
   Genes: gnl_DSMZ_unitig_0_quiver_consensus_1882516_1882881 or gnl_DSMZ_unitig_0_quiver_consensus_1882894_1884657 or gnl_DSMZ_unitig_0_quiver_consensus_1884676_1885365

10. succinate dehydrogenase (menaquinol 7:0 proton), EC 1.3.5.1
   Fumarate [cytosol] + mql7 [extracellular space] ⇌ Succinate [cytosol] + Menaquinone 7 [extracellular space]
   Genes: gnl_DSMZ_unitig_0_quiver_consensus_1882516_1882881 or gnl_DSMZ_unitig_0_quiver_consensus_1882894_1884657 or gnl_DSMZ_unitig_0_quiver_consensus_1884676_1885365

11. succinate dehydrogenase (methylmenaquinol 7: 0proton), EC 1.3.5.1
   Fumarate [cytosol] + methymenaquinol 7 [extracellular space] → Succinate [cytosol] + methylmenaquinone 7 [extracellular space]
   Genes: gnl_DSMZ_unitig_0_quiver_consensus_1882516_1882881 or gnl_DSMZ_unitig_0_quiver_consensus_1882894_1884657 or gnl_DSMZ_unitig_0_quiver_consensus_1884676_1885365

12. anaerobic glycerol-3-phosphate dehydrogenase, EC 1.1.5.3
   Glycerol-3-phosphate + 2-Demethylmenaquinone 8 → Glycerone-phosphate + 2-Demethylmenaquinol 8  (cytosol)

13. glycerol-3-phosphate dehydrogenase (menaquinone-8), EC 1.1.5.3
   Glycerol-3-phosphate + Menaquinone 8 → Glycerone-phosphate + Menaquinol 8  (cytosol)

Genes: gnl_DSMZ_unitig_0_quiver_consensus_1882516_1882881, gnl_DSMZ_unitig_0_quiver_consensus_1882894_1884657, gnl_DSMZ_unitig_0_quiver_consensus_1884676_1885365

Subsystem: glycerol-3-phosphate to fumarate electron transfer